Generated from BioCyc Pathway/Genome Database (SystemsBioinformatics/pub-data): noradrenaline and adrenaline degradation
Organism: Pseudomonas putida KT2440
4 reactions and 5 genes.
The model file names no subsystems; reactions are grouped by the subsystem or pathway that their identifiers have in BiGG, VMH, KEGG or MetaCyc, so a group may be only a fragment of its pathway.

1. 3,4-Dihydroxyphenylethyleneglycol:NAD+ oxidoreductase (RXN-10911), EC 1.1.1.1
   3,4-dihydroxyphenylglycol + NAD+ ⇌ 3,4-dihydroxyphenylglycolaldehyde + NADH + H+  (CCO-CYTOSOL)
   Genes: (PP_2492) or (PP_3839)
   Note: BIOCYC: RXN-10911

2. 3,4-Dihydroxymandelaldehyde:NAD+ oxidoreductase (RXN-10912), EC 1.2.1.3
   3,4-dihydroxyphenylglycolaldehyde + NAD+ + H2O → 3,4-dihydroxymandelate + NADH + 2 H+  (CCO-CYTOSOL)
   Genes: (PP_0545) or (PP_2487) or (PP_2680)
   Note: BIOCYC: RXN-10912

3. 3,4-dihydroxyphenylglycol dehydrogenase (RXN-10915), EC 1.1.1.1
   3-methoxy-4-hydroxyphenylglycol + NAD+ ⇌ 3-methoxy-4-hydroxyphenylglycolaldehyde + NADH + H+  (CCO-CYTOSOL)
   Genes: (PP_2492) or (PP_3839)
   Note: BIOCYC: RXN-10915

4. 3-Methoxy-4-hydroxyphenylglycolaldehyde:NAD+ oxidoreductase (RXN-10917), EC 1.2.1.3
   3-methoxy-4-hydroxyphenylglycolaldehyde + NAD+ + H2O → vanillyl mandelate + NADH + 2 H+  (CCO-CYTOSOL)
   Genes: (PP_0545) or (PP_2487) or (PP_2680)
   Note: BIOCYC: RXN-10917

Genes: PP_2492, PP_3839, PP_0545, PP_2487, PP_2680